# Lipoic acid metabolism - Sphingopyxis sp. BSN-002
KEGG pathway spbs00785
Organism: Sphingopyxis sp. BSN-002 (Prokaryotes > Bacteria > Alphaproteobacteria > Sphingopyxis)
The steps and any description are KEGG's general ones. This genome's genes are matched to them by orthology.
Class: Metabolism > Metabolism of cofactors and vitamins

Pyruvate oxidation, pyruvate => acetyl-CoA (module M00307, complete in this genome)
(1) Pyruvate + Thiamin diphosphate => 2-(alpha-Hydroxyethyl)thiamine diphosphate. Pyruvate + Thiamin diphosphate <=> 2-(alpha-Hydroxyethyl)thiamine diphosphate + CO2 (R00014, EC 1.2.4.1). Catalysed by pyruvate dehydrogenase E1 component subunit alpha: pdhA (L7H23_18435); pyruvate dehydrogenase E1 component subunit beta: L7H23_18440.
(2) 2-(alpha-Hydroxyethyl)thiamine diphosphate + Enzyme N6-(lipoyl)lysine <=> [Dihydrolipoyllysine-residue acetyltransferase] S-acetyldihydrolipoyllysine + Thiamin diphosphate (R03270, EC 1.2.4.1). Catalysed by pyruvate dehydrogenase E1 component subunit alpha: pdhA; pyruvate dehydrogenase E1 component subunit beta: L7H23_18440.
(3) [Dihydrolipoyllysine-residue acetyltransferase] S-acetyldihydrolipoyllysine => Acetyl-CoA + Enzyme N6-(dihydrolipoyl)lysine. Acetyl-CoA + Enzyme N6-(dihydrolipoyl)lysine <=> CoA + [Dihydrolipoyllysine-residue acetyltransferase] S-acetyldihydrolipoyllysine (R02569, EC 2.3.1.12). Catalysed by pyruvate dehydrogenase E2 component (dihydrolipoyllysine-residue acetyltransferase): L7H23_02320.
* Alternative to steps 1-3: Pyruvate => Acetyl-CoA. Pyruvate + CoA + NAD+ <=> Acetyl-CoA + CO2 + NADH + H+ (R00209, EC 1.2.1.104). Catalysed by pyruvate dehydrogenase E1 component subunit alpha: pdhA; pyruvate dehydrogenase E1 component subunit beta: L7H23_18440; dihydrolipoyl dehydrogenase: lpdA (L7H23_02315), lpdA (L7H23_07455); pyruvate dehydrogenase E2 component (dihydrolipoyllysine-residue acetyltransferase): L7H23_02320.
(4) Enzyme N6-(dihydrolipoyl)lysine <=> Enzyme N6-(lipoyl)lysine. Enzyme N6-(dihydrolipoyl)lysine + NAD+ <=> Enzyme N6-(lipoyl)lysine + NADH + H+ (R07618, EC 1.8.1.4). Catalysed by dihydrolipoyl dehydrogenase: lpdA.

Lipoic acid biosynthesis, plants and bacteria, octanoyl-ACP => dihydrolipoyl-E2/H (module M00881, complete in this genome)
(1) Octanoyl-[acp] => [Lipoyl-carrier protein E2]-N6-octanoyl-L-lysine. Octanoyl-[acp] + Lipoyl-carrier protein E2 <=> [Lipoyl-carrier protein E2]-N6-octanoyl-L-lysine + Acyl-carrier protein (R12427, EC 2.3.1.181). Catalysed by lipoyl(octanoyl) transferase: lipB (L7H23_00580).
(2) [Lipoyl-carrier protein E2]-N6-octanoyl-L-lysine => Enzyme N6-(dihydrolipoyl)lysine. [Lipoyl-carrier protein E2]-N6-octanoyl-L-lysine + [Fe-S] cluster scaffold protein carrying a [4Fe-4S]2+ cluster + 2 S-Adenosyl-L-methionine + 2 Reduced [2Fe-2S] ferredoxin + 8 H+ <=> Enzyme N6-(dihydrolipoyl)lysine + [Fe-S] cluster scaffold protein + 2 Hydrogen sulfide + 4 Fe2+ + 2 L-Methionine + 2 5'-Deoxyadenosine + 2 Oxidized [2Fe-2S] ferredoxin (R12423, EC 2.8.1.8). Catalysed by lipoyl synthase: lipA (L7H23_01400).
(3) From the substrate of step 1: Octanoyl-[acp] => [Glycine cleavage system H]-N6-octanoyl-L-lysine. Octanoyl-[acp] + Glycine cleavage system H <=> [Glycine cleavage system H]-N6-octanoyl-L-lysine + Acyl-carrier protein (R12428, EC 2.3.1.181). Catalysed by lipoyl(octanoyl) transferase: lipB.
(4) [Glycine cleavage system H]-N6-octanoyl-L-lysine => Dihydrolipoylprotein. [Glycine cleavage system H]-N6-octanoyl-L-lysine + [Fe-S] cluster scaffold protein carrying a [4Fe-4S]2+ cluster + 2 S-Adenosyl-L-methionine + 2 Reduced [2Fe-2S] ferredoxin + 8 H+ <=> Dihydrolipoylprotein + [Fe-S] cluster scaffold protein + 2 Hydrogen sulfide + 4 Fe2+ + 2 L-Methionine + 2 5'-Deoxyadenosine + 2 Oxidized [2Fe-2S] ferredoxin (R12424, EC 2.8.1.8). Catalysed by lipoyl synthase: lipA.

Glycine cleavage system (module M00621, complete in this genome)
(1) Glycine + Lipoylprotein <=> [Protein]-S8-aminomethyldihydrolipoyllysine + CO2 (R03425, EC 1.4.4.2). Catalysed by glycine cleavage system P protein (glycine dehydrogenase) subunit 1: gcvPA (L7H23_05850); glycine cleavage system P protein (glycine dehydrogenase) subunit 2: gcvPB (L7H23_05845).
(2) [Protein]-S8-aminomethyldihydrolipoyllysine + Tetrahydrofolate <=> Dihydrolipoylprotein + 5,10-Methylenetetrahydrofolate + Ammonia (R04125, EC 2.1.2.10). Catalysed by glycine cleavage system T protein (aminomethyltransferase): gcvT (L7H23_05865).
(3) Dihydrolipoylprotein <=> Lipoylprotein. Dihydrolipoylprotein + NAD+ <=> Lipoylprotein + NADH + H+ (R03815, EC 1.8.1.4). Catalysed by dihydrolipoyl dehydrogenase: lpdA.
(4) From the substrate of step 2: Glycine + Tetrahydrofolate => Ammonia + 5,10-Methylenetetrahydrofolate. Glycine + Tetrahydrofolate + NAD+ <=> 5,10-Methylenetetrahydrofolate + Ammonia + CO2 + NADH + H+ (R01221, EC 1.4.1.27). Catalysed by glycine cleavage system P protein (glycine dehydrogenase) subunit 1: gcvPA; glycine cleavage system P protein (glycine dehydrogenase) subunit 2: gcvPB; dihydrolipoyl dehydrogenase: lpdA; glycine cleavage system T protein (aminomethyltransferase): gcvT; glycine cleavage system H protein: gcvH (L7H23_05860).

Further reactions
* Links Enzyme N6-(dihydrolipoyl)lysine + 2-Methylpropanoyl-CoA and [Dihydrolipoyllysine-residue (2-methylpropanoyl)transferase] S-(2-methylpropanoyl)dihydrolipoyllysine. 2-Methylpropanoyl-CoA + Enzyme N6-(dihydrolipoyl)lysine <=> CoA + [Dihydrolipoyllysine-residue (2-methylpropanoyl)transferase] S-(2-methylpropanoyl)dihydrolipoyllysine (R02662, EC 2.3.1.168). Catalysed by 2-oxoisovalerate dehydrogenase E2 component (dihydrolipoyl transacylase): L7H23_00730.
* Links Enzyme N6-(dihydrolipoyl)lysine + (S)-2-Methylbutanoyl-CoA and [Dihydrolipoyllysine-residue (2-methylpropanoyl)transferase] S-(2-methylbutanoyl)dihydrolipoyllysine. (S)-2-Methylbutanoyl-CoA + Enzyme N6-(dihydrolipoyl)lysine <=> CoA + [Dihydrolipoyllysine-residue (2-methylpropanoyl)transferase] S-(2-methylbutanoyl)dihydrolipoyllysine (R03174, EC 2.3.1.168). Catalysed by 2-oxoisovalerate dehydrogenase E2 component (dihydrolipoyl transacylase): L7H23_00730.
* Links Enzyme N6-(dihydrolipoyl)lysine + 3-Methylbutanoyl-CoA and [Dihydrolipoyllysine-residue (2-methylpropanoyl)transferase] S-(3-methylbutanoyl)dihydrolipoyllysine. 3-Methylbutanoyl-CoA + Enzyme N6-(dihydrolipoyl)lysine <=> CoA + [Dihydrolipoyllysine-residue (2-methylpropanoyl)transferase] S-(3-methylbutanoyl)dihydrolipoyllysine (R04097, EC 2.3.1.168). Catalysed by 2-oxoisovalerate dehydrogenase E2 component (dihydrolipoyl transacylase): L7H23_00730.
* 2-Oxoglutarate + Thiamin diphosphate => 3-Carboxy-1-hydroxypropyl-ThPP. 2-Oxoglutarate + Thiamin diphosphate <=> 3-Carboxy-1-hydroxypropyl-ThPP + CO2 (R00621, EC 1.2.4.2). Catalysed by 2-oxoglutarate dehydrogenase E1 component: L7H23_07470.
* 3-Carboxy-1-hydroxypropyl-ThPP + Enzyme N6-(lipoyl)lysine <=> [Dihydrolipoyllysine-residue succinyltransferase] S-succinyldihydrolipoyllysine + Thiamin diphosphate (R03316, EC 1.2.4.2). Catalysed by 2-oxoglutarate dehydrogenase E1 component: L7H23_07470.
* Links Thiamin diphosphate + 3-Methyl-2-oxobutanoic acid and 2-Methyl-1-hydroxypropyl-ThPP. 3-Methyl-2-oxobutanoic acid + Thiamin diphosphate <=> 2-Methyl-1-hydroxypropyl-ThPP + CO2 (R07599, EC 1.2.4.4). Catalysed by 2-oxoisovalerate dehydrogenase E1 component subunit alpha: L7H23_00720; 2-oxoisovalerate dehydrogenase E1 component subunit beta: L7H23_00725; 2-oxoisovalerate dehydrogenase E1 component: L7H23_09910.
* Links 2-Methyl-1-hydroxypropyl-ThPP + Enzyme N6-(lipoyl)lysine and Thiamin diphosphate + [Dihydrolipoyllysine-residue (2-methylpropanoyl)transferase] S-(2-methylpropanoyl)dihydrolipoyllysine. 2-Methyl-1-hydroxypropyl-ThPP + Enzyme N6-(lipoyl)lysine <=> [Dihydrolipoyllysine-residue (2-methylpropanoyl)transferase] S-(2-methylpropanoyl)dihydrolipoyllysine + Thiamin diphosphate (R07600, EC 1.2.4.4). Catalysed by 2-oxoisovalerate dehydrogenase E1 component subunit alpha: L7H23_00720; 2-oxoisovalerate dehydrogenase E1 component subunit beta: L7H23_00725; 2-oxoisovalerate dehydrogenase E1 component: L7H23_09910.
* Links Thiamin diphosphate + 4-Methyl-2-oxopentanoate and 3-Methyl-1-hydroxybutyl-ThPP. 4-Methyl-2-oxopentanoate + Thiamin diphosphate <=> 3-Methyl-1-hydroxybutyl-ThPP + CO2 (R07601, EC 1.2.4.4). Catalysed by 2-oxoisovalerate dehydrogenase E1 component subunit alpha: L7H23_00720; 2-oxoisovalerate dehydrogenase E1 component subunit beta: L7H23_00725; 2-oxoisovalerate dehydrogenase E1 component: L7H23_09910.
* Links 3-Methyl-1-hydroxybutyl-ThPP + Enzyme N6-(lipoyl)lysine and Thiamin diphosphate + [Dihydrolipoyllysine-residue (2-methylpropanoyl)transferase] S-(3-methylbutanoyl)dihydrolipoyllysine. 3-Methyl-1-hydroxybutyl-ThPP + Enzyme N6-(lipoyl)lysine <=> [Dihydrolipoyllysine-residue (2-methylpropanoyl)transferase] S-(3-methylbutanoyl)dihydrolipoyllysine + Thiamin diphosphate (R07602, EC 1.2.4.4). Catalysed by 2-oxoisovalerate dehydrogenase E1 component subunit alpha: L7H23_00720; 2-oxoisovalerate dehydrogenase E1 component subunit beta: L7H23_00725; 2-oxoisovalerate dehydrogenase E1 component: L7H23_09910.
* Links Thiamin diphosphate + (S)-3-Methyl-2-oxopentanoic acid and 2-Methyl-1-hydroxybutyl-ThPP. (S)-3-Methyl-2-oxopentanoic acid + Thiamin diphosphate <=> 2-Methyl-1-hydroxybutyl-ThPP + CO2 (R07603, EC 1.2.4.4). Catalysed by 2-oxoisovalerate dehydrogenase E1 component subunit alpha: L7H23_00720; 2-oxoisovalerate dehydrogenase E1 component subunit beta: L7H23_00725; 2-oxoisovalerate dehydrogenase E1 component: L7H23_09910.
* Links 2-Methyl-1-hydroxybutyl-ThPP + Enzyme N6-(lipoyl)lysine and Thiamin diphosphate + [Dihydrolipoyllysine-residue (2-methylpropanoyl)transferase] S-(2-methylbutanoyl)dihydrolipoyllysine. 2-Methyl-1-hydroxybutyl-ThPP + Enzyme N6-(lipoyl)lysine <=> [Dihydrolipoyllysine-residue (2-methylpropanoyl)transferase] S-(2-methylbutanoyl)dihydrolipoyllysine + Thiamin diphosphate (R07604, EC 1.2.4.4). Catalysed by 2-oxoisovalerate dehydrogenase E1 component subunit alpha: L7H23_00720; 2-oxoisovalerate dehydrogenase E1 component subunit beta: L7H23_00725; 2-oxoisovalerate dehydrogenase E1 component: L7H23_09910.
* [Dihydrolipoyllysine-residue succinyltransferase] S-glutaryldihydrolipoyllysine => Enzyme N6-(dihydrolipoyl)lysine + Glutaryl-CoA. Glutaryl-CoA + Enzyme N6-(dihydrolipoyl)lysine <=> CoA + [Dihydrolipoyllysine-residue succinyltransferase] S-glutaryldihydrolipoyllysine (R02571, EC 2.3.1.61). Catalysed by 2-oxoglutarate dehydrogenase E2 component (dihydrolipoamide succinyltransferase): odhB (L7H23_07465).
* [Dihydrolipoyllysine-residue succinyltransferase] S-succinyldihydrolipoyllysine => Succinyl-CoA + Enzyme N6-(dihydrolipoyl)lysine. Succinyl-CoA + Enzyme N6-(dihydrolipoyl)lysine <=> CoA + [Dihydrolipoyllysine-residue succinyltransferase] S-succinyldihydrolipoyllysine (R02570, EC 2.3.1.61). Catalysed by 2-oxoglutarate dehydrogenase E2 component (dihydrolipoamide succinyltransferase): odhB.

Modules complete in this genome
* Glycine cleavage system (M00621)
* Pyruvate oxidation, pyruvate => acetyl-CoA (M00307)
* Lipoic acid biosynthesis, plants and bacteria, octanoyl-ACP => dihydrolipoyl-E2/H (M00881)
